Path2Models BMID000000140469: Benzoxazinoid biosynthesis
Organism: Synechocystis sp. PCC 6803
1 reaction and 3 genes.
The model assigns no subsystems; reactions are grouped by the KEGG pathway of their KEGG reaction, so a group may be only a fragment of its pathway. Arrows are two-way because the pipeline did not curate directions.

- indole + D-glyceraldehyde 3-phosphate ⇌ (1S,2R)-1-C-(indol-3-yl)glycerol 3-phosphate(2-) in the intracellular. (1S,2R)-1-C-(indol-3-yl)glycerol 3-phosphate D-glyceraldehyde-3-phosphate-lyase (EC 4.1.2.8, 4.2.1.20), encoded by slr0966 or MetaCyc_GJOT_300_MONOMER or MetaCyc_GJOT_2920_MONOMER.